Organism: Homo sapiens
Category: Metabolic

Summary
A triglyceride (TG, triacylglycerol, TAG, or triacylglyceride) is an ester derived from glycerol and three fatty acids. Triglycerides are the main constituents of body fat in humans and other animals, as well as vegetable fat. They are also present in the blood to enable the bidirectional transference of adipose fat and blood glucose from the liver, and are a major component of human skin oils. (Wikipedia) De novo biosynthesis of triglycerides is also known as the phosphatidic acid pathway, and it is mainly associated with the liver and adipose tissue. All membrane-localized enzymes are coloured dark green in the image. First, dihydroxyacetone phosphate (or glycerone phosphate) from glycolysis is used by the cytosolic enzyme glycerol-3-phosphate dehydrogenase [NAD(+)] to synthesize sn-glycerol 3-phosphate. Second, the mitochondrial outer membrane enzyme glycerol-3-phosphate acyltransferase esterifies an acyl-group to the sn-1 position of sn-glycerol 3-phosphate to form 1-acyl-sn-glycerol 3-phosphate (lysophosphatidic acid or LPA). The next three steps are localized to the endoplasmic reticulum membrane. The enzyme 1-acyl-sn-glycerol-3-phosphate acyltransferase converts LPA into phosphatidic acid (1,2-diacyl-sn-glycerol 3-phosphate) by esterifying an acyl-group to the sn-2 position of the glycerol backbone. Next, magnesium-dependent phosphatidate phosphatase catalyzes the conversion of phosphatidic acid into diacylglycerol. Last, the enzyme diacylglycerol O-acyltransferase synthesizes triacylglycerol from diacylglycerol and a fatty acyl-CoA.

Steps
1. NADH + Dihydroxyacetone phosphate + Hydrogen Ion => NAD + Glycerol 3-phosphate; catalysed by Glycerol-3-phosphate dehydrogenase [NAD(+)], cytoplasmic (GPD1)
2. Isoheneicosanoyl-CoA + Glycerol 3-phosphate => Coenzyme A + LPA(i-21:0/0:0); catalysed by Glycerol-3-phosphate acyltransferase 1, mitochondrial (GPAM)
3. Heneicosanoyl-CoA + LPA(i-21:0/0:0) => Coenzyme A + PA(i-21:0/21:0); catalysed by 1-acyl-sn-glycerol-3-phosphate acyltransferase alpha (AGPAT1)
4. PA(i-21:0/21:0) + Water => DG(i-21:0/21:0/0:0) + Phosphate; catalysed by Phosphatidate phosphatase LPIN1 (LPIN1)
5. Anteisoheptadecanoyl-CoA + DG(i-21:0/21:0/0:0) => Coenzyme A + TG(i-21:0/21:0/a-17:0); catalysed by Diacylglycerol O-acyltransferase 1 (DGAT1)

Linked pathways
Glycolysis via Dihydroxyacetone phosphate

Proteins
Glycerol-3-phosphate acyltransferase 1, mitochondrial (GPAM, Q9HCL2); Glycerol-3-phosphate dehydrogenase [NAD(+)], cytoplasmic (GPD1, P21695); 1-acyl-sn-glycerol-3-phosphate acyltransferase alpha (AGPAT1, Q99943); Diacylglycerol O-acyltransferase 1 (DGAT1, O75907); Phosphatidate phosphatase LPIN1 (LPIN1, Q14693)

Metabolites
Anteisoheptadecanoyl-CoA; Coenzyme A; DG(i-21:0/21:0/0:0); Dihydroxyacetone phosphate; Glycerol 3-phosphate; Heneicosanoyl-CoA; Hydrogen Ion; Isoheneicosanoyl-CoA; LPA(i-21:0/0:0); NAD; NADH; PA(i-21:0/21:0); Phosphate; TG(i-21:0/21:0/a-17:0); Water

References
PMID 18238778, PMID 21873652, PMID 16214399, PMID 8944226, PMID 24549054, PMID 7772607, PMID 14702039, PMID 17974005

Pathway: De Novo Triacylglycerol Biosynthesis TG(i-21:0/21:0/a-17:0) (SMP0041013, PW041917)